Reactions with no subsystem in Streptococcus pneumoniae GA16242
Subsystem of AGORA2 Streptococcus pneumoniae GA16242, a genome-scale metabolic model of Streptococcus pneumoniae GA16242, version 2.01. It holds 4 reactions and 4 genes.

1. ATP synthase (four protons for one ATP) (ATPS4), EC 3.6.3.14
   ADP [cytosol] + 4 proton [extracellular space] + hydrogenphosphate [cytosol] => ATP [cytosol] + Water [cytosol] + 3 proton [cytosol]
   Genes: SPAR39_RS09960 and SPAR39_RS09955 and unknown gene and SPAR39_RS09965 and unknown genes and SPAR39_RS09970

2. Trimethylamine N-oxide reductase (menaquinol 8) (TMAOR1), EC 1.6.6.9
   proton + Menaquinol 8 + Trimethylamine N-oxide => Water + Menaquinone 8 + trimethylamine  (cytosol)

3. bio1
   0.0079397 10-Formyltetrahydrofolate + 0.0079397 2-Demethylmenaquinone 8 + 0.0079397 5-Methyltetrahydrofolate + 0.0079397 acyl carrier protein + 0.0018061 Peptidoglycan polymer (n subunits) + 0.0079397 Adenosylcobalamin + 0.0018061 Anteisoheptadecanoyllipoteichoic acid (n=24), linked, unsubstituted + 0.0018061 Anteisoheptadecanoyllipoteichoic acid (n=24), linked, N-acetyl-D-glucosamine + 0.0018061 Anteisoheptadecanoyllipoteichoic acid (n=24), linked, D-alanine substituted + 0.0018061 Anteisoheptadecanoyllipoteichoic acid (n=24), linked, glucose substituted + 0.26756 L-alanine + 0.0079397 S-Adenosyl-L-methionine + 0.1934 L-arginine + 0.14833 L-asparagine + 0.14833 L-aspartate + 41.2914 ATP + 0.0079397 calcium(2+) + 0.0079397 Chloride + 0.0085871 cardiolipin (tetraoctadecanoyl, n-C18:0) + 0.0085871 cardiolipin (14-methyl-hexadecanoyl, anteiso-C17) + 0.0085871 cardiolipin (15-methyl-hexadecanoyl, iso-C17) + 0.0079397 Coenzyme A + 0.0079397 Co2+ + 0.026124 CTP + 0.0079397 Cu2+ + 0.056954 L-cysteine + 0.016179 dATP + 0.010697 dCTP + 0.010697 dGTP + DNA replication + 0.016179 dTTP + 0.0079397 Flavin adenine dinucleotide oxidized + 0.0079397 Fe2+ + 0.0079397 Fe3+ + 0.261 L-glutamine + 0.261 L-glutamate + 0.40933 Glycine + 0.0018061 glycerol teichoic acid (n=45), linked, unsubstituted + 0.0018061 glycerol teichoic acid (n=45), linked, D-ala substituted + 0.0018061 glycerol teichoic acid (n=45), linked, glucose substituted + 0.0079397 Reduced glutathione + 0.042403 GTP + 41.257 proton + 0.081948 L-histidine + 0.0018061 Isoheptadecanoyllipoteichoic acid (n=24), linked, unsubstituted + 0.0018061 Isoheptadecanoyllipoteichoic acid (n=24), linked, N-acetyl-D-glucosamine + 0.0018061 Isoheptadecanoyllipoteichoic acid (n=24), linked, D-alanine substituted + 0.0018061 Isoheptadecanoyllipoteichoic acid (n=24), linked, glucose substituted + 0.27043 L-isoleucine + 0.0079397 potassium + 0.34746 L-leucine + 0.3237 L-lysine + 0.1135 L-methionine + 0.0079397 magnesium + 0.0079397 Mn2+ + 0.0079397 Menaquinone 8 + 0.0079397 Nicotinamide adenine dinucleotide + 0.0079397 Nicotinamide adenine dinucleotide phosphate + 0.0085871 phosphatidylethanolamine (dioctadecanoyl, n-C18:0) + 0.0085871 Phosphatidylethanolamine (14-methyl-hexadecanoyl, anteiso-C17) + 0.0085871 Phosphatidylethanolamine (15-methyl-hexadecanoyl, iso-C17) + 0.0085871 Phosphatidylglycerol (dioctadecanoyl, n-C18:0) + 0.0085871 Phosphatidylglycerol (14-methyl-hexadecanoyl, anteiso-C17) + 0.0085871 Phosphatidylglycerol (15-methyl-hexadecanoyl, iso-C17) + 0.17619 L-phenylalanine + 0.0079397 Protoheme + 0.16103 L-proline + Protein biosynthesis + 0.0079397 Putrescine + 0.0079397 Pyridoxal 5-phosphate + 0.0079397 Ubiquinone-8 + 0.0079397 Riboflavin + RNA transcription + 0.21675 L-serine + 0.0079397 Siroheme + 0.0079397 sulfate + 0.0079397 Spermidine + 0.0018061 Stearoyllipoteichoic acid (n=24), linked, unsubstituted + 0.0018061 Stearoyllipoteichoic acid (n=24), linked, N-acetyl-D-glucosamine + 0.0018061 Stearoyllipoteichoic acid (n=24), linked, D-alanine substituted + 0.0018061 Stearoyllipoteichoic acid (n=24), linked, glucose substituted + 0.0018061 minor teichoic acid (acetylgalactosamine glucose phosphate, n=30) + 0.0079397 5,6,7,8-Tetrahydrofolate + 0.0079397 Thiamine diphosphate + 0.18684 L-threonine + 0.054496 L-tryptophan + 0.11104 L-tyrosine + 0.0018061 Undecaprenyl diphosphate + 0.028225 UTP + 0.30772 L-valine + 0.0079397 Zinc => 0.0072242 Peptidoglycan polymer (n-1 subunits) + 41.257 ADP + 0.0079397 apoprotein + Produced biomass + 0.0079397 Cobinamide + 0.0079397 5,6-Dimethylbenzimidazole + 45.354 Water + 41.2491 hydrogenphosphate + 0.1849 Diphosphate  (cytosol)

4. Trimethylamine N-oxide reductase (demethylmenaquinol 8) (TMAOR2), EC 1.6.6.9
   2-Demethylmenaquinol 8 + proton + Trimethylamine N-oxide => 2-Demethylmenaquinone 8 + Water + trimethylamine  (cytosol)

Genes: SPAR39_RS09960, SPAR39_RS09955, SPAR39_RS09965, SPAR39_RS09970